Glycine, serine and threonine metabolism in Saccharomyces cerevisiae S288C
Subsystem of The Consensus Genome-Scale Metabolic Model of Yeast (hongzhonglu/digital_cell_course), a genome-scale metabolic model of Saccharomyces cerevisiae S288C. It holds 33 reactions and 23 genes.

1. aspartate kinase (r_0215), EC 2.7.2.4
   ATP + L-aspartate => 4-phospho-L-aspartate + ADP  (cytoplasm)
   Genes: HOM3
   Evidence: PMID 9315655
   KEGG R00480; MetaNetX MNXR96085

2. aspartate-semialdehyde dehydrogenase (r_0219), EC 1.2.1.11
   4-phospho-L-aspartate + H+ + NADPH => L-aspartate 4-semialdehyde + NADP(+) + phosphate  (cytoplasm)
   Genes: HOM2
   Evidence: PMID 2570346
   KEGG R02291; MetaNetX MNXR96039

3. homoserine dehydrogenase (NADH) (r_0546), EC 1.1.1.3
   H+ + L-aspartate 4-semialdehyde + NADH => L-homoserine + NAD  (cytoplasm)
   Genes: HOM6
   Evidence: PMID 8500624, 11341914
   KEGG R01775; MetaNetX MNXR100734

4. homoserine kinase (r_0548), EC 2.7.1.39
   ATP + L-homoserine => ADP + H+ + O-phospho-L-homoserine  (cytoplasm)
   Genes: THR1
   Evidence: PMID 8973190
   KEGG R01771; MetaNetX MNXR100737

5. threonine synthase (r_1041), EC 4.2.3.1
   H2O + O-phospho-L-homoserine => L-threonine + phosphate  (cytoplasm)
   Genes: THR4
   Evidence: PMID 8082795
   KEGG R01466; MetaNetX MNXR104846

6. L-threonine deaminase (r_0692), EC 4.3.1.17, 4.3.1.19
   L-threonine => 2-oxobutanoate + ammonium  (cytoplasm)
   Genes: CHA1
   Evidence: PMID 1628804
   KEGG R00996; MetaNetX MNXR104714

7. threonine aldolase (r_1040), EC 4.1.2.48
   L-threonine => acetaldehyde + L-glycine  (cytoplasm)
   Genes: GLY1
   Evidence: PMID 9151955
   KEGG R00751; MetaNetX MNXR104833

8. glycine hydroxymethyltransferase (r_0502), EC 2.1.2.1
   L-serine + THF <=> 5,10-methylenetetrahydrofolate + H2O + L-glycine  (cytoplasm)
   Genes: SHM2
   Evidence: PMID 8852837
   KEGG R00945; MetaNetX MNXR100142
   Note: alternative MetaNetX ID MNXR124474 (PR #220)

9. homoserine dehydrogenase (NADP) (r_0547), EC 1.1.1.3
   H+ + L-aspartate 4-semialdehyde + NADPH => L-homoserine + NADP(+)  (cytoplasm)
   Genes: HOM6
   Evidence: PMID 8500624
   KEGG R01775; MetaNetX MNXR100734

10. L-allo-threonine dehydrogenase (r_0676), EC 1.1.1.381
   L-allothreonine + NADP(+) <=> H+ + L-2-amino-3-oxobutanoate + NADPH  (cytoplasm)
   Genes: ORA1
   Evidence: PMID 12535615
   KEGG R10851; MetaNetX MNXR96121

11. glycine C-acetyltransferase (r_0500)
   CoA + L-2-amino-3-oxobutanoate => acetyl-CoA + L-glycine  (cytoplasm)
   Evidence: PMID 3086094
   KEGG R00371; MetaNetX MNXR100313

12. L-2-amino-3-oxobutanoate decarboxylation (spontaneous) (r_1872)
   H+ + L-2-amino-3-oxobutanoate => aminoacetone + CO2  (cytoplasm)
   KEGG R03758; MetaNetX MNXR95851

13. Aminoacetone:oxygen oxidoreductase(deaminating)(flavin-containing) (r_0200)
   aminoacetone + H2O + oxygen => ammonium + hydrogen peroxide + methylglyoxal  (cytoplasm)
   Evidence: PMID 3086094
   KEGG R02529; MetaNetX MNXR95149

14. L-serine dehydrogenase (r_0690), EC 1.1.1.381
   L-serine + NADP(+) => H+ + L-alpha-formylglycine + NADPH  (cytoplasm)
   Genes: ORA1
   Evidence: PMID 12535615
   KEGG R06126; MetaNetX MNXR101242

15. glycine hydroxymethyltransferase (r_0503), EC 2.1.2.1
   L-serine + THF <=> 5,10-methylenetetrahydrofolate + H2O + L-glycine  (mitochondrion)
   Genes: SHM1
   Evidence: PMID 22672422, 8852837
   KEGG R00945; MetaNetX MNXR100142
   Note: alternative MetaNetX ID MNXR124474 (PR #220)

16. glycine cleavage system (r_0501), EC 1.4.4.2, 1.8.1.4, 2.1.2.10
   L-glycine + NAD + THF => 5,10-methylenetetrahydrofolate + ammonium + CO2 + NADH  (mitochondrion)
   Genes: GCV3 and GCV1 and LPD1 and GCV2

17. glycine-cleavage complex (lipoamide) (r_0504), EC 1.4.4.2, 1.8.1.4, 2.1.2.10
   H+ + L-glycine + lipoamide => CO2 + S(8)-aminomethyldihydrolipoamide  (mitochondrion)
   Genes: GCV3 and GCV1 and LPD1 and GCV2
   MetaNetX MNXR100065

18. glycine-cleavage system (lipoamide) (r_0509), EC 1.4.4.2, 1.8.1.4, 2.1.2.10
   S(8)-aminomethyldihydrolipoamide + THF => 5,10-methylenetetrahydrofolate + ammonium + dihydrolipoamide  (mitochondrion)
   Genes: GCV3 and GCV1 and LPD1 and GCV2

19. glycine-cleavage complex (lipoamide) (r_0505), EC 1.2.4.2, 1.4.4.2, 1.8.1.4, 2.1.2.10, 2.3.1.61
   dihydrolipoamide + NAD => H+ + lipoamide + NADH  (mitochondrion)
   Genes: (GCV3 and GCV1 and LPD1 and GCV2) or (KGD2 and LPD1 and KGD1)
   KEGG R01698; MetaNetX MNXR100066

20. glycine-cleavage complex (lipoylprotein) (r_0506), EC 1.4.4.2, 1.8.1.4, 2.1.2.10
   L-glycine + lipoylprotein => CO2 + S(8)-aminomethyldihydrolipoylprotein  (mitochondrion)
   Genes: GCV3 and GCV1 and LPD1 and GCV2
   KEGG R03425; MetaNetX MNXR100067
   Note: model.S(606,395) curated (PR #222)

21. glycine-cleavage complex (lipoylprotein) (r_0507), EC 1.4.4.2, 1.8.1.4, 2.1.2.10
   H+ + S(8)-aminomethyldihydrolipoylprotein + THF => 5,10-methylenetetrahydrofolate + ammonium + dihydrolipoylprotein  (mitochondrion)
   Genes: GCV3 and GCV1 and LPD1 and GCV2
   KEGG R04125; MetaNetX MNXR100068
   Note: MetaNetX ID curated (PR #220) | KEGG ID curated (PR #220) | model.S(606,396) curated (PR #222)

22. glycine-cleavage complex (lipoylprotein) (r_0508), EC 1.4.4.2, 1.8.1.4, 2.1.2.10
   dihydrolipoylprotein + NAD => H+ + lipoylprotein + NADH  (mitochondrion)
   Genes: GCV3 and GCV1 and LPD1 and GCV2
   KEGG R03815; MetaNetX MNXR100069

23. L-allo-threonine aldolase (r_0675), EC 4.1.2.48
   L-allothreonine => acetaldehyde + L-glycine  (cytoplasm)
   Genes: GLY1
   Evidence: PMID 9151955
   KEGG R06171; MetaNetX MNXR104834

24. L-threonine deaminase (r_0693), EC 4.3.1.19
   L-threonine => 2-oxobutanoate + ammonium  (mitochondrion)
   Genes: ILV1
   Evidence: PMID 3289762
   KEGG R00996; MetaNetX MNXR104714

25. phosphoglycerate dehydrogenase (r_0891), EC 1.1.1.399, 1.1.1.95
   3-phosphonato-D-glycerate(3-) + NAD => 3-phospho-hydroxypyruvate + H+ + NADH  (cytoplasm)
   Genes: SER3 or SER33
   Evidence: PMID 12525494
   KEGG R01513; MetaNetX MNXR102527

26. phosphoserine transaminase (r_0918), EC 2.6.1.52
   3-phospho-hydroxypyruvate + L-glutamate => 2-oxoglutarate + 3-phospho-serine  (cytoplasm)
   Genes: SER1
   Evidence: PMID 8017107
   KEGG R04173; MetaNetX MNXR103225

27. phosphoglycerate dehydrogenase (r_4570), EC 1.1.1.95
   NAD + 2-hydroxyglutarate <=> 2-oxoglutarate + H+ + NADH  (cytoplasm)
   Genes: SER33 or SER3
   KEGG R08198; MetaNetX MNXR111769
   Note: metabolites observed in metabolomics data (PR #156)

28. phosphoserine phosphatase (L-serine) (r_0917), EC 3.1.3.3
   3-phospho-serine + H2O => L-serine + phosphate  (cytoplasm)
   Genes: SER2
   Evidence: PMID 1326413
   KEGG R00582; MetaNetX MNXR103260

29. cystathionine beta-synthase (r_0309), EC 4.2.1.22
   L-homocysteine + L-serine => H2O + L-cystathionine  (cytoplasm)
   Genes: CYS4
   Evidence: PMID 10766767
   KEGG R01290; MetaNetX MNXR97019

30. L-serine deaminase (r_0689), EC 4.3.1.17, 4.3.1.19
   L-serine => ammonium + pyruvate  (cytoplasm)
   Genes: CHA1
   Evidence: PMID 2194168
   KEGG R00220; MetaNetX MNXR104339

31. acid phosphatase / phosphotransferase (r_4344), EC 3.1.3.-
   H2O + O-phospho-L-threonine => L-threonine + phosphate  (cytoplasm)
   MetaNetX MNXR103332
   Note: added after the Biolog update (PR #149); rhea:30579;O-phospho-L-threonine_P Source

32. D-O-Phosphoserine phosphohydrolase (r_4407), EC 3.1.3.3
   H2O + O-phosphonatooxy-D-serine(2-) <=> phosphate + D-Serine  (cytoplasm)
   KEGG R02853; MetaNetX MNXR103265
   Note: added after the Biolog update (PR #149); rhea:24873;O-phosphonatooxy-D-serine(2-)_P Source

33. D-serine ammonia-lyase (r_4248), EC 4.3.1.18
   D-Serine => ammonium + pyruvate  (cytoplasm)
   Genes: DSD1
   KEGG R00221; MetaNetX MNXR104338
   Note: added after new annotation (PR #142) | rxnDirection curated (PR #227)